One subsystem of SRR9222331.asm1 (Gibbons-Lab/2021_microbiome_course_data), a genome-scale metabolic model of an organism or community that the file does not name: 5 reactions and 10 genes.
The model file names no subsystems; reactions are grouped by the subsystem or pathway that their identifiers have in BiGG, VMH, KEGG or MetaCyc, so a group may be only a fragment of its pathway.

reaction | equation | compartment | EC | gene rule | PMID
Aminoacetone:oxygen oxidoreductase(deaminating)(flavin-containing) | Aminoacetone + H2O + O2 => Hydrogen peroxide + Methylglyoxal + Ammonium | cytosol | 1.4.3.21, 1.4.3.4, 1.4.3.6 | - | -
Aldose reductase (methylglyoxal) | H+ + Methylglyoxal + NADPH => Acetol cytosol + NADP+ | cytosol | 1.1.1.- | k79_106_73 or k79_27_33 or k79_54_16 or k79_54_19 or k79_70_162 or k79_74_68 or k79_96_57 | -
D-Lactaldehyde:NAD+ 1-oxidoreductase | H+ + Methylglyoxal + NADH => D-Lactaldehyde + NAD+ | cytosol | 1.1.1.78, 1.1.1.79 | k79_131_40 or k79_70_162 | -
Lacaldehyde reductase (R-propane-1,2-diol forming) | H+ + D-Lactaldehyde + NADH <=> (R)-Propane-1,2-diol + NAD+ | cytosol | 1.1.1.77 | k79_121_54 or k79_70_162 | -
Methylglyoxal synthase | Dihydroxyacetone phosphate => Methylglyoxal + Phosphate | cytosol | 4.2.3.3 | k79_113_23 (can also be spontaneous) | -

Genes: k79_106_73, k79_27_33, k79_54_16, k79_54_19, k79_70_162, k79_74_68, k79_96_57, k79_131_40, k79_121_54, k79_113_23

Subsystem: Methylglyoxal Metabolism